1386968.3 (emmamglass/Bacterial_Pathogens_GENRE_Database): Ascorbate and aldarate metabolism
Organism: Francisella tularensis subsp. novicida PA10-7858
3 reactions and 4 genes.
The model file names no subsystems; reactions are grouped by the subsystem or pathway that their identifiers have in BiGG, VMH, KEGG or MetaCyc, so a group may be only a fragment of its pathway.
The model names genes by KEGG entries, such as gmr:GmarT_39380. These are probably homologs, not this organism's own genes.

reaction | equation | compartment | EC | gene rule | PMID
rxn32924_c: L-Gulono-1,4-lactone lactonohydrolase | L-Gulonolactone + H2O <-> Gulonate + H+ | cytosol | 3.1.1.17, 3.1.1.25 | gmr:GmarT_39380 | -
rxn02122_c: D-Glucuronolactone:NAD+ oxidoreductase | Glucurone + 2 H2O + NAD <-> D-Glucarate + NADH + 3 H+ | cytosol | 1.2.1.3 | ftn:FTN_0963 or sld:T261_0279 | -
rxn07492_c: L-ascorbate 6-phosphate lactonase | L-Ascorbate 6-phosphate + H2O <-> 3-keto-L-gulonate-6-phosphate | cytosol | 3.1.1.- | saci:Sinac_5692 | -

Genes: gmr:GmarT_39380, ftn:FTN_0963, sld:T261_0279, saci:Sinac_5692